AGORA2 Bacillus cereus BAG1X1 3: Beta-alanine metabolism
Organism: Bacillus cereus BAG1X1 3
9 reactions and 23 genes.

1. 3-Hydroxyisobutyryl-Coenzyme A Hydrolase (3HPCOAHYD), EC 3.1.2.4
   3-hydroxypropanoyl-CoA(4-) + H2O -> 3-hydroxypropionate + CoA + H+  (cytosol)
   Genes: ICG_RS16185 or WP_000134897.1

2. Aminobutyraldehyde Dehydrogenase (ABUTD), EC 1.2.1.-, 1.2.1.19, 1.2.1.3
   4-Aminobutanal + H2O + NAD+ -> 4-Aminobutanoate + 2 H+ + NADH  (cytosol)
   Genes: (WP_000028362.1 or ICG_RS10480 or WP_000716490.1 or ICG_RS20845 or ICG_RS10915) or (WP_000414857.1 or ICG_RS15790 or ICG_RS09045 or WP_000591697.1)

3. 4-Aminobutyraldehyde:nad[c]+ oxidoreductase (ABUTR), EC 1.2.1.3
   4-Aminobutanal + H2O + NADP+ <-> 4-Aminobutanoate + 2 H+ + NADPH  (cytosol)
   Genes: WP_000716490.1 or ICG_RS20845 or ICG_RS10915 or WP_000028362.1 or ICG_RS10480

4. Aspartate 1-Decarboxylase (ASP1DC), EC 4.1.1.11, 4.1.1.15
   L-aspartate + H+ -> beta-alanine + CO2  (cytosol)
   Genes: 1053172.3.4004.peg

5. B-alanine-pyruvate aminotransferase (APATr), EC 2.6.1.18
   beta-alanine + Pyruvate <-> L-alanine + 3-oxopropanoate  (cytosol)
   Genes: WP_002077948.1 or WP_000648380.1

6. N-(D-1-carboxyethyl)-beta-alanine:NAD+ oxidoreductase(beta-alanine-forming) (CEBALAOR)
   beta-Alanopine + H2O + NAD+ <-> beta-alanine + H+ + NADH + Pyruvate  (cytosol)
   Genes: ICG_RS24015 or ICG_RS16680 or WP_000637210.1

7. N-Acetyl-beta-alanine amidohydrolase (NABALAAH)
   H2O + N-Acetyl-beta-alanine <-> Acetate + beta-alanine  (cytosol)
   Genes: WP_002094425.1 or ICG_RS07515

8. beta-Alanyl-CoA cmmonia-lyase (BACOAAL)
   beta-Alanyl-CoA <-> H+ + Ammonium + acryloyl-CoA(4-)  (cytosol)
   Genes: WP_000813952.1 or ICG_RS10505 or WP_000041264.1 or ICG_RS04710

9. Beta-Aminopropion Aldehyde:NAD+ Oxidoreductase (BAMPPALDOX)
   beta-Aminopropion aldehyde + H2O + NAD+ -> beta-alanine + 2 H+ + NADH  (cytosol)
   Genes: ICG_RS10480 or WP_000028362.1 or ICG_RS10915 or ICG_RS20845 or WP_000716490.1

Genes: ICG_RS16185, WP_000134897.1, WP_000028362.1, ICG_RS10480, WP_000716490.1, ICG_RS20845, ICG_RS10915, WP_000414857.1, ICG_RS15790, ICG_RS09045, WP_000591697.1, WP_002077948.1, WP_000648380.1, 1053172.3.4004.peg, WP_000813952.1, ICG_RS10505, WP_000041264.1, ICG_RS04710, ICG_RS24015, ICG_RS16680, WP_000637210.1, WP_002094425.1, ICG_RS07515